XR_RA (itsamit/BovineGut), a genome-scale metabolic model of an organism or community that the file does not name: subsystems with one or two reactions
The model file names no subsystems; reactions are grouped by the subsystem or pathway that their identifiers have in BiGG, VMH, KEGG or MetaCyc, so a group may be only a fragment of its pathway.

Biosynthesis of siderophore group nonribosomal peptides
1. Isochorismate pyruvate-hydrolase (rxn02177_c0ra), EC 3.3.2.1
   Isochorismate + H2O → Pyruvate + 2,3-Dihydroxy-2,3-dihydrobenzoate  (c0ra)
   Genes: fig|6666666.1104744.peg.2968 or fig|6666666.1104744.peg.982

S-adenosyl-L-methionine cycle I
1. S ribosylhomocysteine lyase (rxn05958_c0ra), EC 4.4.1.21
   S-Ribosylhomocysteine → Homocysteine + 4-5-dihydroxy-2-3-pentanedione  (c0ra)
   Genes: fig|6666666.1104744.peg.1740
2. S ribosylhomocysteine lyase (rxn05958_c0pr), EC 4.4.1.21
   S-Ribosylhomocysteine → Homocysteine + 4-5-dihydroxy-2-3-pentanedione  (c0pr)
   Genes: fig|6666666.670881.peg.123

superpathway of purines degradation in plants
1. Guanosine aminohydrolase (rxn01547_c0ra), EC 3.5.4.15
   Guanosine + H2O + H+ ⇌ NH3 + Xanthosine  (c0ra)
   Genes: fig|6666666.1104744.peg.2278
2. Guanosine aminohydrolase (rxn01547_c0pr), EC 3.5.4.15
   Guanosine + H2O + H+ ⇌ NH3 + Xanthosine  (c0pr)
   Genes: fig|6666666.670881.peg.490

superpathway of (Kdo)2-lipid A biosynthesis
1. D arabinose 5 phosphate aldose ketose isomerase (rxn01117_c0ra), EC 5.3.1.13
   D-Arabinose5-phosphate ⇌ D-Ribulose5-phosphate  (c0ra)
   Genes: fig|6666666.1104744.peg.2352
2. D arabinose 5 phosphate aldose ketose isomerase (rxn01117_c0pr), EC 5.3.1.13
   D-Arabinose5-phosphate ⇌ D-Ribulose5-phosphate  (c0pr)
   Genes: fig|6666666.670881.peg.1359

(aminomethyl)phosphonate degradation
1. diphosphate phosphohydrolase (rxn00001_c0ra), EC 3.6.1.1
   H2O + PPi → 2 Phosphate + H+  (c0ra)
   Genes: fig|6666666.1104744.peg.221

Phosphonate and phosphinate metabolism
1. CTP:ethanolamine-phosphate cytidylyltransferase (rxn02961_c0ra), EC 2.7.7.14
   Ciliatine + CTP ⇌ CMPciliatine + PPi + H+  (c0ra)
   Genes: fig|6666666.1104744.peg.3345
2. CTP:ethanolamine-phosphate cytidylyltransferase (rxn02961_c0pr), EC 2.7.7.14
   Ciliatine + CTP ⇌ CMPciliatine + PPi + H+  (c0pr)
   Genes: fig|6666666.670881.peg.2664

2-deoxy-D-glucose 6-phosphate degradation
1. 2-deoxy-D-gluconate 3-dehydrogenase (rxn02842_c0ra), EC 1.1.1.125
   2-Deoxy-D-gluconate + NAD ⇌ 3-Dehydro-2-deoxy-D-gluconate + NADH + H+  (c0ra)
   Genes: fig|6666666.1104744.peg.2356
2. 2-deoxy-D-gluconate 3-dehydrogenase (rxn02842_c0pr), EC 1.1.1.125
   2-Deoxy-D-gluconate + NAD ⇌ 3-Dehydro-2-deoxy-D-gluconate + NADH + H+  (c0pr)
   Genes: fig|6666666.670881.peg.2410

pyruvate fermentation to opines
1. N D 1 carboxyethyl beta alanine NAD plus oxidoreductase beta alanine forming (rxn00655_c0ra), EC 1.5.1.26
   beta-Alanopine + H2O + NAD ⇌ NADH + Pyruvate + H+ + beta-Alanine  (c0ra)
   Genes: fig|6666666.1104744.peg.2085
2. N D 1 carboxyethyl beta alanine NAD plus oxidoreductase beta alanine forming (rxn00655_c0pr), EC 1.5.1.26
   beta-Alanopine + H2O + NAD ⇌ beta-Alanine + NADH + Pyruvate + H+  (c0pr)
   Genes: fig|6666666.670881.peg.1348

fructan biosynthesis
1. sucrose sucrose 1 beta D fructosyltransferase (rxn00012_c0ra), EC 2.4.1.99
   2 Sucrose ⇌ 1F-beta-D-Fructosylsucrose + D-Glucose  (c0ra)
   Genes: fig|6666666.1104744.peg.3126

citrate lyase activation
1. ATP 3 dephospho CoA 5 triphosphoribosyltransferase (rxn09320_c0ra), EC 2.4.2.52, 2.7.8.25
   ATP + Dephospho-CoA ⇌ 2'-(5''-triphosphoribosyl)-3'-dephospho-CoA + Adenine  (c0ra)
   Genes: fig|6666666.1104744.peg.1275
2. ATP 3 dephospho CoA 5 triphosphoribosyltransferase (rxn09320_c0pr), EC 2.4.2.52, 2.7.8.25
   ATP + Dephospho-CoA ⇌ 2'-(5''-triphosphoribosyl)-3'-dephospho-CoA + Adenine  (c0pr)
   Genes: fig|6666666.670881.peg.2380

Clavulanic acid biosynthesis
1. rxn03762 (rxn03762_c0ra), EC 2.5.1.66
   L-Arginine + Glyceraldehyde3-phosphate ⇌ L-N2-(2-Carboxyethyl)arginine + Phosphate + H+  (c0ra)
   Genes: fig|6666666.1104744.peg.2774 or fig|6666666.1104744.peg.3304
2. rxn03762 (rxn03762_c0pr), EC 2.5.1.66
   L-Arginine + Glyceraldehyde3-phosphate ⇌ L-N2-(2-Carboxyethyl)arginine + Phosphate + H+  (c0pr)
   Genes: fig|6666666.670881.peg.3065

succinoglycan biosynthesis
1. UDP galactose:undecaprenyl-phosphate galactose phosphotransferase (rxn01119_c0ra), EC 2.7.8.6
   UDP-galactose + Undecaprenylphosphate ⇌ alpha-D-Galactosyl-diphosphoundecaprenol + UMP  (c0ra)
   Genes: fig|6666666.1104744.peg.427 or fig|6666666.1104744.peg.3892 or fig|6666666.1104744.peg.3185
2. UDP galactose:undecaprenyl-phosphate galactose phosphotransferase (rxn01119_c0pr), EC 2.7.8.6
   UDP-galactose + Undecaprenylphosphate ⇌ alpha-D-Galactosyl-diphosphoundecaprenol + UMP  (c0pr)
   Genes: fig|6666666.670881.peg.1453

Indole alkaloid biosynthesis
1. S Adenosyl L methionine 16 methoxy 2 3 dihydro 3 hydroxytabersonine N methyltransferase (rxn02819_c0ra), EC 2.1.1.99
   16-Methoxy-2,3-dihydro-3-hydroxytabersonine + S-Adenosyl-L-methionine ⇌ Deacetoxyvindoline + S-Adenosyl-homocysteine + H+  (c0ra)
   Genes: fig|6666666.1104744.peg.2735
2. S Adenosyl L methionine 16 methoxy 2 3 dihydro 3 hydroxytabersonine N methyltransferase (rxn02819_c0pr), EC 2.1.1.99
   16-Methoxy-2,3-dihydro-3-hydroxytabersonine + S-Adenosyl-L-methionine ⇌ Deacetoxyvindoline + S-Adenosyl-homocysteine + H+  (c0pr)
   Genes: fig|6666666.670881.peg.2566

Chloroalkane and chloroalkene degradation
1. trans-3-Chloro-2-propene-1-ol:NAD+ oxidoreductase (rxn14054_c0ra), EC 1.1.1.1
   trans-3-Chloro-2-propene-1-ol + NAD ⇌ 3-Chloroallyl aldehyde + NADH + H+  (c0ra)
   Genes: fig|6666666.1104744.peg.3437 or fig|6666666.1104744.peg.3371 or fig|6666666.1104744.peg.3680
2. cis-3-Chloro-2-propene-1-ol:NAD+ oxidoreductase (rxn14089_c0ra), EC 1.1.1.1
   cis-3-Chloro-2-propene-1-ol + NAD ⇌ cis-3-Chloroallyl aldehyde + NADH + H+  (c0ra)
   Genes: fig|6666666.1104744.peg.3680 or fig|6666666.1104744.peg.3437 or fig|6666666.1104744.peg.3371

rubber biosynthesis
1. Farnesyl diphosphate Isopentenyl diphosphate farnesyl cistransferase (rxn03843_c0ra), EC 2.5.1.-
   Isopentenyldiphosphate + Farnesyldiphosphate → trans,trans,cis-Geranylgeranyl diphosphate + PPi + H+  (c0ra)
   Genes: fig|6666666.1104744.peg.2298
2. Farnesyl diphosphate Isopentenyl diphosphate farnesyl cistransferase (rxn03843_c0pr), EC 2.5.1.-
   Isopentenyldiphosphate + Farnesyldiphosphate → trans,trans,cis-Geranylgeranyl diphosphate + PPi + H+  (c0pr)
   Genes: fig|6666666.670881.peg.2392

Polyketide sugar unit biosynthesis
1. dTDP-4-oxo-2,6-dideoxy-D-glucose 3,5-epimerase (rxn14112_c0ra), EC 5.1.3.-
   dTDP-4-oxo-2,6-dideoxy-D-glucose ⇌ dTDP-4-oxo-2,6-dideoxy-L-mannose  (c0ra)
   Genes: fig|6666666.1104744.peg.440

superpathway of phospholipid biosynthesis II (plants)
1. CTP:N-methylethanolamine-phosphate cytidylyltransferase (rxn02421_c0ra), EC 2.7.7.57
   N-Methylethanolamine phosphate + CTP ⇌ CDP-N-methylethanolamine + PPi  (c0ra)
   Genes: fig|6666666.1104744.peg.3240 or fig|6666666.1104744.peg.3242 or fig|6666666.1104744.peg.1699
2. CTP:N-methylethanolamine-phosphate cytidylyltransferase (rxn02421_c0pr), EC 2.7.7.57
   N-Methylethanolamine phosphate + CTP ⇌ CDP-N-methylethanolamine + PPi  (c0pr)
   Genes: fig|6666666.670881.peg.2043

ATP biosynthesis
1. F1 ATPase (rxn10042_c0ra), EC 3.6.3.14, 7.1.2.2
   ADP [c0ra] + Phosphate [c0ra] + 4 H+ [extracellular space] → H2O [c0ra] + ATP [c0ra] + 3 H+ [c0ra]
   Genes: (fig|6666666.1104744.peg.313) and unknown gene and (fig|6666666.1104744.peg.312) and (fig|6666666.1104744.peg.314) and unknown gene and (fig|6666666.1104744.peg.315) and unknown gene and (fig|6666666.1104744.peg.311) and unknown gene Closed in the default model.
2. F1 ATPase (rxn10042_c0pr), EC 3.6.3.14, 7.1.2.2
   ADP [c0pr] + Phosphate [c0pr] + 4 H+ [extracellular space] → H2O [c0pr] + ATP [c0pr] + 3 H+ [c0pr]
   Genes: unknown genes and fig|6666666.670881.peg.1261 and fig|6666666.670881.peg.1267 and unknown gene and fig|6666666.670881.peg.1265 and fig|6666666.670881.peg.1266 and fig|6666666.670881.peg.1260 and fig|6666666.670881.peg.1259 Closed in the default model.

Biotin metabolism
1. S-Adenosyl-L-methionine:8-amino-7-oxononanoate aminotransferase (rxn02312_c0ra), EC 2.6.1.62
   8-Amino-7-oxononanoate + S-Adenosyl-L-methionine ⇌ 7-8-Diaminononanoate + S-Adenosyl-4-methylthio-2-oxobutanoate  (c0ra)
   Genes: fig|6666666.1104744.peg.1834

Penicillin and cephalosporin biosynthesis
1. Penicillin hydrolase (rxn07099_c0ra), EC 3.5.2.6
   Penam + H2O ⇌ Penicilloic acid + H+  (c0ra)
   Genes: fig|6666666.1104744.peg.3159

Caprolactam degradation
1. Cyclohexylamine:oxygen oxidoreductase (deaminating) (rxn01600_c0ra), EC 1.4.3.12
   Cyclohexanamine + H2O + O2 ⇌ NH3 + H2O2 + Cyclohexanone  (c0ra)
   Genes: fig|6666666.1104744.peg.3374
2. Cyclohexylamine:oxygen oxidoreductase (deaminating) (rxn01600_c0pr), EC 1.4.3.12
   Cyclohexanamine + H2O + O2 ⇌ Cyclohexanone + NH3 + H2O2  (c0pr)
   Genes: fig|6666666.670881.peg.2099

lactose degradation II
1. 3-Ketolactose galactohydrolase (rxn03273_c0ra), EC 3.2.1.23
   3-Ketolactose + H2O ⇌ 3-Keto-beta-D-galactose + beta-D-Glucose  (c0ra)
   Genes: fig|6666666.1104744.peg.3674 or fig|6666666.1104744.peg.2919 or fig|6666666.1104744.peg.224 or fig|6666666.1104744.peg.1811 or fig|6666666.1104744.peg.1139 or fig|6666666.1104744.peg.3015
2. 3-Ketolactose galactohydrolase (rxn03273_c0pr), EC 3.2.1.23
   3-Ketolactose + H2O ⇌ 3-Keto-beta-D-galactose + beta-D-Glucose  (c0pr)
   Genes: fig|6666666.670881.peg.1600 or fig|6666666.670881.peg.78 or fig|6666666.670881.peg.1651 or fig|6666666.670881.peg.2892 or fig|6666666.670881.peg.1140 or fig|6666666.670881.peg.713 or fig|6666666.670881.peg.714 or fig|6666666.670881.peg.2010 or fig|6666666.670881.peg.1679 or fig|6666666.670881.peg.1545

Toluene degradation
1. (3S)-3-Hydroxyacyl-CoA:NAD+ oxidoreductase (rxn03860_c0ra), EC 1.1.1.35
   (Hydroxymethylphenyl)succinyl-CoA + NAD ⇌ Benzoylsuccinyl-CoA + NADH + H+  (c0ra)
   Genes: fig|6666666.1104744.peg.2092

Carotenoid biosynthesis
1. violaxanthin-neoxanthin isomerase (epoxide-opening) (rxn04757_c0ra), EC 5.3.99.9
   Violaxanthin ⇌ Neoxanthin  (c0ra)
   Genes: fig|6666666.1104744.peg.98
2. violaxanthin neoxanthin isomerase epoxide opening (rxn04760_c0ra), EC 5.3.99.9
   9'-cis-Neoxanthin ⇌ 9-cis-Violaxanthin  (c0ra)
   Genes: fig|6666666.1104744.peg.98

ophiobolin F biosynthesis
1. geranylgeranyl diphosphate isopentenyl diphosphate transtransferase (rxn05287_c0ra), EC 2.5.1.81
   Isopentenyldiphosphate + Geranylgeranyl diphosphate → pendp + PPi + H+  (c0ra)
   Genes: fig|6666666.1104744.peg.343

aerobic respiration I (cytochrome c)
1. fumarate reductase complex ie FRD involved in anaerobic respiration repressed in aerobic respiration (rxn09272_c0ra), EC 1.3.5.1, 1.3.99.1
   Succinate + Ubiquinone-8 ⇌ Fumarate + Ubiquinol-8  (c0ra)
   Genes: unknown genes and (fig|6666666.1104744.peg.2427) and unknown gene
2. fumarate reductase complex ie FRD involved in anaerobic respiration repressed in aerobic respiration (rxn09272_c0pr), EC 1.3.5.1, 1.3.99.1
   Fumarate + Ubiquinol-8 → Succinate + Ubiquinone-8  (c0pr)
   Genes: fig|6666666.670881.peg.2548 or (fig|6666666.670881.peg.2548 and fig|6666666.670881.peg.2547)

Metabolism of xenobiotics by cytochrome P450
1. Trichloroethanol:NAD+ oxidoreductase (rxn04908_c0ra), EC 1.1.1.1
   Chloral hydrate + NADH + H+ ⇌ Trichloroethanol + H2O + NAD  (c0ra)
   Genes: fig|6666666.1104744.peg.3680 or fig|6666666.1104744.peg.3371 or fig|6666666.1104744.peg.3437

Glycerolipid metabolism
1. ATP:glycerol 3-phosphotransferase (rxn00615_c0ra), EC 2.7.1.30
   Glycerol + ATP ⇌ ADP + H+ + Glycerol-3-phosphate  (c0ra)
   Genes: fig|6666666.1104744.peg.2513
2. Glycerol:NAD+ oxidoreductase (rxn00763_c0ra), EC 1.1.1.-, 1.1.1.1, 1.1.1.21
   NAD + Glycerol ⇌ NADH + H+ + D-Glyceraldehyde  (c0ra)
   Genes: fig|6666666.1104744.peg.3680 or fig|6666666.1104744.peg.3371 or fig|6666666.1104744.peg.3437

L-lysine biosynthesis V
1. rxn04658 (rxn04658_c0ra), EC 1.2.1.-
   N2-Acetyl-L-aminoadipyl-delta-phosphate + NADPH + H+ → N2-Acetyl-L-aminoadipate semialdehyde + NADP + Phosphate  (c0ra)
   Genes: fig|6666666.1104744.peg.2404
2. rxn04658 (rxn04658_c0pr), EC 1.2.1.-
   N2-Acetyl-L-aminoadipyl-delta-phosphate + NADPH + H+ → N2-Acetyl-L-aminoadipate semialdehyde + NADP + Phosphate  (c0pr)
   Genes: fig|6666666.670881.peg.47

Sesquiterpenoid and triterpenoid biosynthesis
1. 2E 6E farnesyl diphosphate lyase 3E 6E alpha farnesene forming (rxn14294_c0ra), EC 4.2.3.46
   Farnesyldiphosphate ⇌ alpha-Farnesene + PPi + H+  (c0ra)
   Genes: fig|6666666.1104744.peg.411
2. 2E 6E farnesyl diphosphate lyase 3E 6E alpha farnesene forming (rxn14294_c0pr), EC 4.2.3.46
   Farnesyldiphosphate ⇌ alpha-Farnesene + PPi + H+  (c0pr)
   Genes: fig|6666666.670881.peg.558

Carbon fixation pathways in prokaryotes
1. Succinate:(acceptor) oxidoreductase (rxn00288_c0ra), EC 1.3.99.1
   Fumarate + FADH2 → FAD + Succinate + H+  (c0ra)
   Genes: fig|6666666.1104744.peg.2427
2. Succinate:(acceptor) oxidoreductase (rxn00288_c0pr), EC 1.3.99.1
   Fumarate + FADH2 → FAD + Succinate + H+  (c0pr)
   Genes: fig|6666666.670881.peg.2548 and unknown gene and fig|6666666.670881.peg.2547

sedoheptulose bisphosphate bypass
1. ATP:Sedoheptulose 7-phosphate 1-phosphotransferase (rxn01343_c0ra), EC 2.7.1.11
   ATP + Sedoheptulose7-phosphate ⇌ ADP + H+ + Sedoheptulose 1,7-bisphosphate  (c0ra)
   Genes: fig|6666666.1104744.peg.2678 or fig|6666666.1104744.peg.460 or fig|6666666.1104744.peg.1779
2. ATP:Sedoheptulose 7-phosphate 1-phosphotransferase (rxn01343_c0pr), EC 2.7.1.11
   ATP + Sedoheptulose7-phosphate ⇌ ADP + H+ + Sedoheptulose 1,7-bisphosphate  (c0pr)
   Genes: fig|6666666.670881.peg.1269 or fig|6666666.670881.peg.2978 or fig|6666666.670881.peg.2977

L-cysteine degradation III
1. 3-mercaptopyruvate:cyanide sulfurtransferase (rxn02230_c0ra), EC 2.8.1.2
   HCN + Mercaptopyruvate ⇌ Thiocyanate + Pyruvate + H+  (c0ra)
   Genes: fig|6666666.1104744.peg.1836

Monoterpenoid biosynthesis
1. geranyl-diphosphate diphosphate-lyase [(3R)-linalool-forming] (rxn07448_c0ra), EC 4.2.3.26
   H2O + Geranyldiphosphate ⇌ Linalool + PPi + H+  (c0ra)
   Genes: fig|6666666.1104744.peg.499

2'-deoxymugineic acid phytosiderophore biosynthesis
1. S adenosyl L methionine S adenosyl L methionine 3 amino 3 carboxypropyltransferase (rxn00055_c0ra), EC 2.5.1.43
   3 S-Adenosyl-L-methionine ⇌ Nicotianamine + 4 H+ + 3 5-Methylthioadenosine  (c0ra)
   Genes: fig|6666666.1104744.peg.2042 or fig|6666666.1104744.peg.88 or fig|6666666.1104744.peg.2106
2. S adenosyl L methionine S adenosyl L methionine 3 amino 3 carboxypropyltransferase (rxn00055_c0pr), EC 2.5.1.43
   3 S-Adenosyl-L-methionine ⇌ Nicotianamine + 4 H+ + 3 5-Methylthioadenosine  (c0pr)
   Genes: fig|6666666.670881.peg.2916

L-leucine degradation I
1. 4 methyl 2 oxopentanoate NAD plus oxidoreductase CoA mehtylpropanoylating (rxn01207_c0ra), EC 1.2.1.25
   NAD + CoA + 4MOP → CO2 + NADH + Isovaleryl-CoA  (c0ra)
   Genes: unknown gene
2. 4 methyl 2 oxopentanoate NAD plus oxidoreductase CoA mehtylpropanoylating (rxn01207_c0pr), EC 1.2.1.25
   4MOP + CoA + NAD → Isovaleryl-CoA + CO2 + NADH  (c0pr)
   Genes: unknown gene

superpathway of ergosterol biosynthesis I
1. Squalene synthase (rxn04147_c0ra), EC 2.5.1.21
   Supraene + H+ + NADP + 2 PPi → 2 Farnesyldiphosphate + NADPH  (c0ra)
   Genes: unknown gene

enterobacterial common antigen biosynthesis
1. UDP N acetyl D glucosamine undecaprenyl phosphate N acetyl D glucosamine phosphotransferase (rxn08040_c0ra), EC 2.7.8.33
   UDP-N-acetylglucosamine + Undecaprenylphosphate → Undecaprenyl diphospho N-acetyl-glucosamine + UMP  (c0ra)
   Genes: unknown gene
2. UDP N acetyl D glucosamine undecaprenyl phosphate N acetyl D glucosamine phosphotransferase (rxn08040_c0pr), EC 2.7.8.33
   UDP-N-acetylglucosamine + Undecaprenylphosphate ⇌ Undecaprenyl diphospho N-acetyl-glucosamine + UMP  (c0pr)
   Genes: fig|6666666.670881.peg.110

poly(ribitol phosphate) wall teichoic acid biosynthesis I (B. subtilis)
1. UDP N acetyl D mannosamine N acetyl beta D glucosaminyldiphosphoundecaprenol beta 1 4 N acetylmannosaminyltransferase (rxn03852_c0ra), EC 2.4.1.187
   UDP-N-acetyl-D-mannosamine + Undecaprenyl diphospho N-acetyl-glucosamine → UDP + N-Acetyl-beta-D-mannosaminyl-1,4-N-acetyl-D- glucosaminyldiphosphoundecaprenol  (c0ra)
   Genes: unknown gene
2. UDP-N-acetyl-D-mannosamine:N-acetyl-beta-D-glucosaminyldiphosphoundecaprenol beta-1,4-N-acetylmannosaminyltransferase (rxn03852_c0pr), EC 2.4.1.187
   UDP-N-acetyl-D-mannosamine + Undecaprenyl diphospho N-acetyl-glucosamine ⇌ UDP + N-Acetyl-beta-D-mannosaminyl-1,4-N-acetyl-D- glucosaminyldiphosphoundecaprenol  (c0pr)

superpathway of branched chain amino acid biosynthesis
1. (R)-2,3-Dihydroxy-3-methylbutanoate:NADP+ oxidoreductase (isomerizing) (rxn15466_c0ra), EC 1.1.1.86
   (2R)-2,3-dihydroxy-3-methylbutanoate + NADP ⇌ NADPH + H+ + (2S)-2-hydroxy-2-methyl-3-oxobutanoate  (c0ra)
2. ketol-acid reductoisomerase (2-Acetolactate) (rxn08764_c0pr), EC 1.1.1.86
   2-Aceto-2-hydroxybutanoate + H+ + NADPH → 2,3-Dihydroxy-3-methylvalerate + NADP  (c0pr)
   Genes: unknown gene

L-methionine biosynthesis II (plants)
1. CYSPH-RXN (rxn19344_c0ra), EC 2.5.1.-
   L-Cysteine + O-Phospho-L-homoserine ⇌ (2R)-2-azaniumyl-4-{[(2R)-2-azaniumyl-2-carboxylatoethyl]sulfanyl}butanoate + Phosphate  (c0ra)

iron reduction and absorption
1. Fe2+:NAD+ oxidoreductase (rxn00068_c0ra), EC 1.16.1.7
   NAD + H+ + 2 Fe2+ → NADH + 2 fe3  (c0ra) Closed in the default model.

Ethylbenzene degradation
1. 2-Hydroxy-6-oxo-octa-2,4-dienoate acylhydrolase (rxn03667_c0pr), EC 3.7.1.-
   2-Hydroxy-6-oxo-octa-2,4-dienoate + H2O ⇌ Propionate + Oxopent-4-enoate + H+  (c0pr)
   Genes: fig|6666666.670881.peg.1149

1,3-propanediol biosynthesis (engineered)
1. D-glucose transport in via proton symport (rxn05573_c0pr)
   D-Glucose [extracellular space] + H+ [extracellular space] ⇌ D-Glucose [c0pr] + H+ [c0pr]
   Genes: fig|6666666.670881.peg.2163

Lipoic acid metabolism
1. ATP:lipoate adenylyltransferase (rxn07584_c0pr), EC 2.7.7.63
   Lipoate + ATP ⇌ Lipoyl-AMP + PPi  (c0pr)
   Genes: fig|6666666.670881.peg.2160

DDT degradation
1. rxn06905 (rxn06905_c0pr), EC 3.7.1.-
   6-Oxo-2-hydroxy-7-(4'-chlorophenyl)-3,8,8-trichloroocta-2E,4E,7E- trienoate + H2O ⇌ 2-(4'-Chlorophenyl)-3,3-dichloropropenoate + 2-Hydroxy-3-chloropenta-2,4-dienoate + H+  (c0pr)
   Genes: fig|6666666.670881.peg.1149

glucose and glucose-1-phosphate degradation
1. D-Glucose-1-phosphate phosphohydrolase (rxn00221_c0pr), EC 3.1.3.10
   H2O + Glucose-1-phosphate → Phosphate + D-Glucose  (c0pr)
   Genes: fig|6666666.670881.peg.2917

Phenylpropanoid biosynthesis
1. beta-D-Glucosyl-2-coumarinate glucohydrolase (rxn03402_c0pr), EC 3.2.1.21
   beta-D-Glucosyl-2-coumarinate + H2O ⇌ 2-Coumarinate + D-Glucose  (c0pr)
   Genes: fig|6666666.670881.peg.1229

Dioxin degradation
1. 2-Hydroxy-6-oxo-(2'-aminophenyl)-hexa-2,4-dienoate benzoylhydrolase (rxn03666_c0pr), EC 3.7.1.-, 3.7.1.13
   2-Hydroxy-6-oxo-(2'-aminophenyl)-hexa-2,4-dienoate + H2O ⇌ H+ + Anthranilate + Oxopent-4-enoate  (c0pr)
   Genes: fig|6666666.670881.peg.1149

L-isoleucine degradation I
1. S 3 methyl 2 oxopentanoate NAD plus 2 oxidoreductase CoA methylbutanoylating (rxn02269_c0pr), EC 1.2.1.-, 1.2.1.25
   3MOP + NAD + CoA → NADH + 2-Methylbutyryl-CoA + CO2  (c0pr)
   Genes: unknown gene

superpathway of phospholipid biosynthesis I (bacteria)
1. acyl CoA sn glycerol 3 phosphate 1 O acyltransferase (rxn10204_c0pr), EC 2.3.1.15
   Glycerol-3-phosphate + strcoa → 1-octadecanoyl-sn-glycerol 3-phosphate + CoA  (c0pr)
   Genes: unknown gene

Lipid A-core biosynthesis (E. coli K-12)
1. heptosyltransferase I (LPS core synthesis) (rxn08710_c0pr), EC 2.4.-.-
   3 H+ + kdo2-lipid a + ADP-L-glycero-D-manno-heptose → heptosyl-kdo2-lipidA + ADP  (c0pr)
   Genes: unknown gene
2. heptosyltransferase II (LPS core synthesis) (rxn08711_c0pr), EC 2.-.-.-
   heptosyl-kdo2-lipidA + ADP-L-glycero-D-manno-heptose → heptosyl-heptosyl-kdo2-lipidA + ADP  (c0pr)
   Genes: unknown gene

L-lysine biosynthesis I
1. L Aspartate 4 semialdehyde hydro lyase adding pyruvate and cyclizing (rxn01644_c0pr), EC 4.2.1.52
   L-Aspartate4-semialdehyde + Pyruvate → Dihydrodipicolinate + 2 H2O + H+  (c0pr)
   Genes: unknown gene

Butirosin and neomycin biosynthesis
1. FMNH2:NAD+ oxidoreductase (rxn03974_c0pr), EC 1.5.1.-, 1.5.1.29, 1.5.1.39
   NADH + FMN + H+ → NAD + FMNH2  (c0pr)

aminopropanol phosphate biosynthesis II
1. L-2-amino-3-oxobutanoate decarboxylation (spontaneous) (rxn02666_c0pr)
   L-2-Amino-acetoacetate + H+ → CO2 + Aminoacetone  (c0pr)